# Triacylglycerol Degradation TG(20:1(11Z)/18:1(11Z)/18:3(6Z,9Z,12Z)) (SMP0013658, PW014522)

Organism: Arabidopsis thaliana
Category: Metabolite Pathway / Metabolic

## Description
In higher plants, the primary seed storage reserve is triacylglycerol rather than carbohydrates. Thus, triacylglycerol degradation is an important pathway from which plants obtain energy for growth. First, triacylglycerol lipase, an enzyme localized to the oil body (storage vacuole) membrane, catalyzes the conversion of a triglyceride into a 1,2-diglyceride. Second, the predicted enzyme diglyceride lipase (coloured orange in the image) is theorized to catalyze the conversion of a 1,2-diglyceride iinto a 2-acylglycerol. Third, a 2-acylglycerol is spontaneously converted into a 1-monoglyceride. Fourth, acylhydrolase catalyzes the conversion of a 1-monoglyceride into glycerol. Fifth, glycerol kinase catalyzes the conversion of glycerol into glycerol 3-phosphate. Sixth, glycerol-3-phosphate dehydrogenase (coloured dark green in the image), localized to the mitochondrial inner membrane, catalyzes the conversion of glycerol 3-phosphate into glycerone phosphate.

## Proteins
glycerol kinase (NHO1, Q9M8L4); acylhydrolase (DSEL, O49523); glycerol 3-phosphate transporter (?, Z0Z000); glycerol-3-phosphate dehydrogenase (SDP6, Q9SS48); diglyceride lipase (?, Z0Z000); triacylglycerol lipase (SDP1, Q9LZA6)

## Metabolites
11Z-Eicosenoic acid; Adenosine diphosphate; Adenosine triphosphate; DG(20:1(11Z)/18:1(11Z)/0:0); Gamma-Linolenic acid; Glycerol; Glycerol 3-phosphate; Glycerone phosphate; Hydrogen Ion; MG(0:0/18:1(11Z)/0:0); MG(18:1(11Z)/0:0/0:0); TG(20:1(11Z)/18:1(11Z)/18:3(6Z,9Z,12Z)); Water; an electron-transfer quinone; cis-Vaccenic acid; electron-transfer quinol

## Reactions and transport
1. Water + TG(20:1(11Z)/18:1(11Z)/18:3(6Z,9Z,12Z)) => DG(20:1(11Z)/18:1(11Z)/0:0) + Gamma-Linolenic acid + Hydrogen Ion; enzyme: triacylglycerol lipase (SDP1); EC 3.1.1.3
2. DG(20:1(11Z)/18:1(11Z)/0:0) + Water => Hydrogen Ion + MG(0:0/18:1(11Z)/0:0) + 11Z-Eicosenoic acid; enzyme: diglyceride lipase (?); EC 3.1.1.34/3.1.1.79
3. MG(0:0/18:1(11Z)/0:0) => MG(18:1(11Z)/0:0/0:0); spontaneous
4. Water + MG(18:1(11Z)/0:0/0:0) => Glycerol + Hydrogen Ion + cis-Vaccenic acid; enzyme: acylhydrolase (DSEL); EC 3.1.1.23
5. Glycerol + Adenosine triphosphate <=> Adenosine diphosphate + Hydrogen Ion + Glycerol 3-phosphate; enzyme: glycerol kinase (NHO1); EC 2.7.1.30
6. Transport: Glycerol 3-phosphate [Cytosol] => Glycerol 3-phosphate [Mitochondrial Inner Membrane]; transporter: glycerol 3-phosphate transporter (?)
7. Glycerol 3-phosphate + an electron-transfer quinone => Glycerone phosphate + electron-transfer quinol; enzyme: glycerol-3-phosphate dehydrogenase (SDP6); EC 1.1.5.3

## Linked pathways
diacylglycerol and triacylglycerol biosynthesis via TG(20:1(11Z)/18:1(11Z)/18:3(6Z,9Z,12Z))

## References
PMID 22303259, PMID 21477884, PMID 14756771, PMID 12586344, PMID 11130712, PMID 27862469, PMID 11130713